filtered-Reactions.tbl (DriesClose/Validation-PaRMMoSaHN): serotonin degradation
Organism: an organism or community that the file does not name
59 reactions and 10 genes.

- H2O + NADP + 2,5-Dioxopentanoate ⇌ 2 H+ + 2-Oxoglutarate + NADPH in the cytosol. 2,5-dioxopentanoate:NADP+ 5-oxidoreductase (EC 1.2.1.3, 1.1.1.70), encoded by OCPOBL_10960.
- NAD + Ethanol ⇌ H+ + NADH + Acetaldehyde in the cytosol. Ethanol:NAD+ oxidoreductase (EC 1.1.1.1), encoded by OCPOBL_06535 or OCPOBL_08295 or OCPOBL_15640.
- H2O + NAD + Acetaldehyde → 2 H+ + NADH + Acetate in the cytosol. Acetaldehyde:NAD+ oxidoreductase (EC 1.2.1.3, 1.1.1.70), encoded by OCPOBL_10960.
- H2O + NADP + Acetaldehyde → 2 H+ + NADPH + Acetate in the cytosol. aldehyde dehydrogenase, putative / antiquitin, putative (EC 1.2.1.3, 1.1.1.70), encoded by OCPOBL_10960.
- 2 H+ + NADH + beta-Alanine ⇌ H2O + NAD + 3-Aminopropanal in the cytosol. 3-aminopropanal:NAD+ oxidoreductase (EC 1.2.1.3, 1.1.1.70), encoded by OCPOBL_10960.
- NAD + Glycerol ⇌ H+ + NADH + D-Glyceraldehyde in the cytosol. Glycerol:NAD+ oxidoreductase (EC 1.1.1.1), encoded by OCPOBL_02805 or OCPOBL_03470 or OCPOBL_06535 or OCPOBL_08295 or OCPOBL_15640.
- H2O + NAD + D-Glyceraldehyde → 2 H+ + NADH + Glycerate in the cytosol. D-Glyceraldehyde:NAD+ oxidoreductase (EC 1.2.1.3, 1.1.1.70), encoded by OCPOBL_10960.
- H2O + NADP + 4-Aminobutanal → 2 H+ + NADPH + GABA in the cytosol. 4-Aminobutyraldehyde:NAD+ oxidoreductase (EC 1.2.1.3, 1.1.1.70), encoded by OCPOBL_10960.
- NAD + Retinol ⇌ H+ + NADH + Retinal in the cytosol. Retinol:NAD+ oxidoreductase (EC 1.1.1.1), encoded by OCPOBL_06535 or OCPOBL_08295 or OCPOBL_15640.
- H2O + O2 + Tryptamine → H2O2 + NH3 + Indoleacetaldehyde in the cytosol. Tryptamine:oxygen oxidoreductase(deaminating)(flavin-containing) (EC 1.4.3.4, 1.4.3.9), encoded by OCPOBL_01345 or OCPOBL_01800 or OCPOBL_01850 or OCPOBL_01920.
- H2O + NAD + Indoleacetaldehyde ⇌ 2 H+ + NADH + Indoleacetate in the cytosol. Indole-3-acetaldehyde:NAD+ oxidoreductase (EC 1.2.1.3, 1.1.1.70), encoded by OCPOBL_10960.
- H+ + NADH + Propanal ⇌ NAD + Optal in the cytosol. Propane-1,3-diol:NAD+ 1-oxidoreductase (EC 1.1.1.1), encoded by OCPOBL_06535 or OCPOBL_08295 or OCPOBL_10960 or OCPOBL_15640.
- H2O + O2 + Tyramine → H2O2 + NH3 + 4-Hydroxyphenylacetaldehyde in the cytosol. Tyramine:oxygen oxidoreductase(deaminating)(flavin-containing) (EC 1.4.3.4, 1.4.3.9), encoded by OCPOBL_01345 or OCPOBL_01800 or OCPOBL_01850 or OCPOBL_01920.
- NAD + Tyrosol ⇌ H+ + NADH + 4-Hydroxyphenylacetaldehyde in the cytosol. 4-Hydroxyphenylethanol:NAD+ oxidoreductase (EC 1.1.1.1), encoded by OCPOBL_06535 or OCPOBL_08295 or OCPOBL_15640.
- H2O + O2 + Aminoacetone → H2O2 + NH3 + 2-Oxopropanal in the cytosol. Aminoacetone:oxygen oxidoreductase(deaminating)(flavin-containing) (EC 1.4.3.4, 1.4.3.9), encoded by OCPOBL_01345 or OCPOBL_01800 or OCPOBL_01850 or OCPOBL_01920.
- H2O + NAD + 2-Oxopropanal → Pyruvate + 2 H+ + NADH in the cytosol. ALDEHYDE DEHYDROGENASE (EC 1.2.1.3, 1.1.1.70), encoded by OCPOBL_10960.
- H2O + O2 + Arterenol → H2O2 + NH3 + 3,4-Dihydroxymandelaldehyde in the cytosol. 4-[(1R)-2-Amino-1-hydroxyethyl]-1,2-benzenediol:oxygen oxidoreductase(deaminating)(flavin-containing) (EC 1.4.3.4, 1.4.3.9), encoded by OCPOBL_01345 or OCPOBL_01800 or OCPOBL_01850 or OCPOBL_01920.
- NAD + 3,4-Dihydroxyphenylethyleneglycol ⇌ H+ + NADH + 3,4-Dihydroxymandelaldehyde in the cytosol. 3,4-Dihydroxyphenylethyleneglycol:NAD+ oxidoreductase (EC 1.1.1.1), encoded by OCPOBL_06535 or OCPOBL_08295 or OCPOBL_15640.
- H2O + NAD + 3,4-Dihydroxymandelaldehyde ⇌ 2 H+ + NADH + Dihydroxymandelic acid in the cytosol. 3,4-Dihydroxymandelaldehyde:NAD+ oxidoreductase (EC 1.2.1.3, 1.1.1.70), encoded by OCPOBL_10960.
- H2O + NAD + 4-Aminobutanal → 2 H+ + NADH + GABA in the cytosol. 4-aminobutanal:NAD+ 1-oxidoreductase (EC 1.2.1.3, 1.1.1.70), encoded by OCPOBL_10960.
- NAD + 2-phenylethanol ⇌ H+ + NADH + alpha-Tolualdehyde in the cytosol. Phenylethylalcohol:NAD+ oxidoreductase (EC 1.1.1.1), encoded by OCPOBL_06535 or OCPOBL_08295 or OCPOBL_15640.
- H2O + O2 + Phenethylamine → H2O2 + NH3 + alpha-Tolualdehyde in the cytosol. Phenethylamine:oxygen oxidoreductase (deaminating) (EC 1.4.3.4, 1.4.3.9), encoded by OCPOBL_01345 or OCPOBL_01800 or OCPOBL_01850 or OCPOBL_01920.
- H2O + O2 + Serotonin → H2O2 + NH3 + 5-Hydroxyindoleacetaldehyde in the cytosol. 5-Hydroxytryptamine:oxygen oxidoreductase(deaminating)(flavin-containing) (EC 1.4.3.4, 1.4.3.9), encoded by OCPOBL_01345 or OCPOBL_01800 or OCPOBL_01850 or OCPOBL_01920.
- H2O + NAD + 5-Hydroxyindoleacetaldehyde ⇌ 2 H+ + NADH + 5-Hydroxyindoleacetate in the cytosol. 5-Hydroxyindoleacetaldehyde:NAD+ oxidoreductase (EC 1.2.1.3, 1.1.1.70), encoded by OCPOBL_10960.
- H2O + O2 + L-Adrenaline → H2O2 + 3,4-Dihydroxymandelaldehyde + Methanamine in the cytosol. 4-[(1R)-1-Hydroxy-2-(methylamino)ethyl]-1,2-benzenediol:oxygen oxidoreductase(deaminating)(flavin-containing) (EC 1.4.3.4, 1.4.3.9), encoded by OCPOBL_01345 or OCPOBL_01800 or OCPOBL_01850 or OCPOBL_01920.
- H2O + NAD + 2-Propyn-1-al ⇌ 2 H+ + NADH + Propynoate in the cytosol. 2-Propyn-1-al:NAD+ oxidoreductase (EC 1.2.1.3, 1.1.1.70), encoded by OCPOBL_10960.
- 2 H2O + NAD + Glucurone → 3 H+ + NADH + D-Glucarate in the cytosol. D-Glucuronolactone:NAD+ oxidoreductase (EC 1.2.1.3, 1.1.1.70), encoded by OCPOBL_10960.
- H2O + NAD + 4-Trimethylammoniobutanal ⇌ 2 H+ + NADH + gamma-butyrobetaine in the cytosol. 4-Trimethylammoniobutanal:NAD+ 1-oxidoreductase (EC 1.2.1.3, 1.1.1.70), encoded by OCPOBL_10960.
- H2O + NAD + 3-Oxo-2-methylpropanoate ⇌ 2 H+ + NADH + Methylmalonate in the cytosol. (S)-Methylmalonate semialdehyde:NAD+ oxidoreductase (EC 1.2.1.3, 1.1.1.70), encoded by OCPOBL_10960.
- H2O + O2 + N-Acetylputrescine → H2O2 + NH3 + N4-Acetylaminobutanal in the cytosol. N-Acetylputrescine:oxygen oxidoreductase(deaminating)(flavin-containing) (EC 1.4.3.4, 1.4.3.9), encoded by OCPOBL_01345 or OCPOBL_01800 or OCPOBL_01850 or OCPOBL_01920.
- H2O + NAD + N4-Acetylaminobutanal ⇌ 2 H+ + NADH + 4-Acetamidobutanoate in the cytosol. N4-Acetylaminobutanal:NAD+ oxidoreductase (EC 1.2.1.3, 1.1.1.70), encoded by OCPOBL_10960.
- H2O + NAD + Imidazole acetaldehyde ⇌ 2 H+ + NADH + 4-Imidazoleacetate in the cytosol. Imidazole acetaldehyde:NAD+ oxidoreductase (EC 1.2.1.3, 1.1.1.70), encoded by OCPOBL_10960.
- H2O + O2 + Dopamine → H2O2 + NH3 + Protocatechuatealdehyde in the cytosol. 4-(2-Aminoethyl)-1,2-benzenediol:oxygen oxidoreductase(deaminating)(flavin-containing) (EC 1.4.3.4, 1.4.3.9), encoded by OCPOBL_01345 or OCPOBL_01800 or OCPOBL_01850 or OCPOBL_01920.
- H2O + NAD + Protocatechuatealdehyde ⇌ 2 H+ + NADH + Homoprotocatechuate in the cytosol. 3,4-Dihydroxyphenylacetaldehyde:NAD+ oxidoreductase (EC 1.2.1.3, 1.1.1.70), encoded by OCPOBL_10960.
- H2O + O2 + 3-Methylhistamine → H2O2 + NH3 + Methylimidazoleacetaldehyde in the cytosol. N-Methylhistamine:oxygen oxidoreductase (deaminating) (copper-containing) (EC 1.4.3.4, 1.4.3.9), encoded by OCPOBL_01345 or OCPOBL_01800 or OCPOBL_01850 or OCPOBL_01920.
- NAD + 5beta-Cholestane-3alpha,7alpha,26-triol ⇌ H+ + NADH + 3alpha,7alpha-Dihydroxy-5beta-cholestan-26-al in the cytosol. rxn03282 (EC 1.1.1.1), encoded by OCPOBL_06535 or OCPOBL_08295 or OCPOBL_15640.
- H2O + NAD + 3alpha,7alpha-Dihydroxy-5beta-cholestan-26-al ⇌ 2 H+ + NADH + 3alpha,7alpha-Dihydroxy-5beta-cholestanate in the cytosol. 3alpha,7alpha-Dihydroxy-5beta-cholestan-26-al:NAD+ oxidoreductase (EC 1.2.1.3, 1.1.1.70), encoded by OCPOBL_10960.
- H2O + O2 + 3-Methoxytyramine → H2O2 + NH3 + 3-Methoxy-4-hydroxyphenylacetaldehyde in the cytosol. 3-Methoxytyramine:oxygen oxidoreductase (deaminating) (copper-containing) (EC 1.4.3.4, 1.4.3.9), encoded by OCPOBL_01345 or OCPOBL_01800 or OCPOBL_01850 or OCPOBL_01920.
- H2O + O2 + L-Normetanephrine → H2O2 + NH3 + 3-Methoxy-4-hydroxyphenylglycolaldehyde in the cytosol. L-Normetanephrine:oxygen oxidoreductase (deaminating) (copper-containing) (EC 1.4.3.4, 1.4.3.9), encoded by OCPOBL_01345 or OCPOBL_01800 or OCPOBL_01850 or OCPOBL_01920.
- H2O + NAD + 3-Methoxy-4-hydroxyphenylglycolaldehyde ⇌ 2 H+ + NADH + Vanillylmandelic acid in the cytosol. 3-Methoxy-4-hydroxyphenylglycolaldehyde:NAD+ oxidoreductase (EC 1.2.1.3, 1.1.1.70), encoded by OCPOBL_10960.
- H2O + O2 + L-Metanephrine → H2O2 + Methanamine + 3-Methoxy-4-hydroxyphenylglycolaldehyde in the cytosol. L-Metanephrine:oxygen oxidoreductase (deaminating) (flavin-containing) (EC 1.4.3.4, 1.4.3.9), encoded by OCPOBL_01345 or OCPOBL_01800 or OCPOBL_01850 or OCPOBL_01920.
- O2 + 3-Hydroxykynurenamine → H2O2 + NH3 + Quinoline-4,8-diol in the cytosol. 3-Hydroxykynurenamine:oxygen oxidoreductase(deaminating)(flavin-containing) (EC 1.4.3.4, 1.4.3.9), encoded by OCPOBL_01345 or OCPOBL_01800 or OCPOBL_01850 or OCPOBL_01920.
- O2 + 5-Hydroxykynurenamine → H2O2 + NH3 + Quinoline-4,6-diol in the cytosol. 5-Hydroxykynurenamine:oxygen oxidoreductase(deaminating)(flavin-containing) (EC 1.4.3.4, 1.4.3.9), encoded by OCPOBL_01345 or OCPOBL_01800 or OCPOBL_01850 or OCPOBL_01920.
- H2O + NAD + 2-Chloroethanal ⇌ 2 H+ + NADH + Chloroacetic acid in the cytosol. Chloroacetaldehyde:NAD+ oxidoreductase (EC 1.2.1.3, 1.1.1.70), encoded by OCPOBL_10960.
- NAD + Isoamyl alcohol ⇌ H+ + NADH + 3-Methylbutanal in the cytosol. 3-Methylbutanol:NAD(P) oxidoreductase (EC 1.1.1.1), encoded by OCPOBL_06535 or OCPOBL_08295 or OCPOBL_15640.
- H2O + NAD + Perillaldehyde ⇌ 2 H+ + NADH + Perillic acid in the cytosol. Aldehyde:NAD+ oxidoreductase (EC 1.2.1.3, 1.1.1.70), encoded by OCPOBL_10960.
- NAD + 1-Naphthalenemethanol ⇌ H+ + NADH + 1-Naphthaldehyde in the cytosol. 1-hydroxymethylnaphthalene:NAD+ oxidoreductase (EC 1.1.1.1), encoded by OCPOBL_06535 or OCPOBL_08295 or OCPOBL_15640.
- NAD + (2-Naphthyl)methanol ⇌ H+ + NADH + 2-Naphthaldehyde in the cytosol. (2-naphthyl)methanol:NAD+ oxidoreductase (EC 1.1.1.1), encoded by OCPOBL_06535 or OCPOBL_08295 or OCPOBL_15640.
- H+ + NADH + Chloral hydrate → H2O + NAD + Trichloroethanol in the cytosol. Trichloroethanol:NAD+ oxidoreductase (EC 1.1.1.1), encoded by OCPOBL_06535 or OCPOBL_08295 or OCPOBL_15640.
- H2O + NAD + octanal ⇌ 2 H+ + NADH + octanoate in the cytosol. 1-octanal dehydrogenase (NAD+) (EC 1.2.1.3, 1.1.1.70), encoded by OCPOBL_10960.
- H+ + NADH + Aldophosphamide ⇌ NAD + Alcophosphamide in the cytosol. alcophosphamide:NAD+ oxidoreductase (EC 1.1.1.1), encoded by OCPOBL_06535 or OCPOBL_08295 or OCPOBL_15640.
- NAD + 2-Phenyl-1,3-propanediol monocarbamate ⇌ H+ + NADH + 3-Carbamoyl-2-phenylpropionaldehyde in the cytosol. 2-phenyl-1,3-propanediol monocarbamate:NAD+ oxidoreductase (EC 1.1.1.1), encoded by OCPOBL_06535 or OCPOBL_08295 or OCPOBL_15640.
- NAD + 4-Hydroxy-5-phenyltetrahydro-1,3-oxazin-2-one ⇌ H+ + NADH + 5-Phenyl-1,3-oxazinane-2,4-dione in the cytosol. 4-hydroxy-5-phenyltetrahydro-1,3-oxazin-2-one:NAD+ oxidoreductase (EC 1.1.1.1), encoded by OCPOBL_06535 or OCPOBL_08295 or OCPOBL_15640.
- H2O + O2 + Didemethylcitalopram → H2O2 + NH3 + Citalopram aldehyde in the cytosol. didemethylcitalopram:oxygen oxidoreductase(deaminating)(flavin-containing) (EC 1.4.3.4, 1.4.3.9), encoded by OCPOBL_01345 or OCPOBL_01800 or OCPOBL_01850 or OCPOBL_01920.
- H2O + O2 + Citalopram → H2O2 + Citalopram aldehyde + (CH3)2NH in the cytosol. Citalopram:oxygen oxidoreductase(deaminating)(flavin-containing) (EC 1.4.3.4, 1.4.3.9), encoded by OCPOBL_01345 or OCPOBL_01800 or OCPOBL_01850 or OCPOBL_01920.
- H2O + O2 + Demethylcitalopram → H2O2 + Methanamine + Citalopram aldehyde in the cytosol. Demethylcitalopram:oxygen oxidoreductase(deaminating)(flavin-containing) (EC 1.4.3.4, 1.4.3.9), encoded by OCPOBL_01345 or OCPOBL_01800 or OCPOBL_01850 or OCPOBL_01920.
- NAD + trans-3-Chloro-2-propene-1-ol ⇌ H+ + NADH + 3-Chloroallyl aldehyde in the cytosol. trans-3-Chloro-2-propene-1-ol:NAD+ oxidoreductase (EC 1.1.1.1), encoded by OCPOBL_06535 or OCPOBL_08295 or OCPOBL_15640.
- NAD + cis-3-Chloro-2-propene-1-ol ⇌ H+ + NADH + cis-3-Chloroallyl aldehyde in the cytosol. cis-3-Chloro-2-propene-1-ol:NAD+ oxidoreductase (EC 1.1.1.1), encoded by OCPOBL_06535 or OCPOBL_08295 or OCPOBL_15640.
- H2O + NAD + 3-Butyn-1-al ⇌ 2 H+ + NADH + 3-Butynoate in the cytosol. 3-Butyn-1-al:NAD+ oxidoreductase (EC 1.2.1.3, 1.1.1.70), encoded by OCPOBL_10960.

Genes: OCPOBL_10960, OCPOBL_06535, OCPOBL_08295, OCPOBL_15640, OCPOBL_02805, OCPOBL_03470, OCPOBL_01345, OCPOBL_01800, OCPOBL_01850, OCPOBL_01920